A KEGG organism pathway
Organism: Bacillus amyloliquefaciens DSM 7 (Prokaryotes > Bacteria > Bacilli > Bacillus)
Genes are placed on KEGG's reference pathway by orthology. The organism may not use every step.

## Reaction sequence 1 (genes listed for only part of it)
1) L-Glutamate => 4-Aminobutanoate. Reaction R00261. No gene is listed for this step.
2) 4-Aminobutanoate <=> Succinate semialdehyde. 4-Aminobutanoate + 2-Oxoglutarate <=> Succinate semialdehyde + L-Glutamate (R01648, EC 2.6.1.19). Catalysed by 4-aminobutyrate aminotransferase / (S)-3-amino-2-methylpropionate transaminase / 5-aminovalerate transaminase: gabT (BAMF_0358).
3) Succinate semialdehyde => Succinate. Succinate semialdehyde + NAD+ + H2O <=> Succinate + NADH + H+ (R00713, EC 1.2.1.16). Catalysed by succinate-semialdehyde dehydrogenase / glutarate-semialdehyde dehydrogenase: gabD (BAMF_0359). Alternatively: Succinate semialdehyde + NADP+ + H2O <=> Succinate + NADPH + H+ (R00714, EC 1.2.1.16, 1.2.1.79). Catalysed by succinate-semialdehyde dehydrogenase / glutarate-semialdehyde dehydrogenase: gabD.

## Further reactions
L-Glutamate <=> Ammonia + 2-Oxoglutarate. L-Glutamate + NAD+ + H2O <=> 2-Oxoglutarate + Ammonia + NADH + H+ (R00243, EC 1.4.1.2). Catalysed by glutamate dehydrogenase: gudB (BAMF_2197), rocG (BAMF_3614).
L-Glutamate <=> Ammonia + 2-Oxoglutarate. L-Glutamate + NADP+ + H2O <=> 2-Oxoglutarate + Ammonia + NADPH + H+ (R00248, EC 1.4.1.13). Catalysed by glutamate synthase (NADPH) large chain: gltA (BAMF_1951); glutamate synthase (NADPH) small chain: gltB (BAMF_1950).
L-Glutamine + 2-Oxoglutarate => L-Glutamate. 2 L-Glutamate + NADP+ <=> L-Glutamine + 2-Oxoglutarate + NADPH + H+ (R00114, EC 1.4.1.13). Catalysed by glutamate synthase (NADPH) large chain: gltA; glutamate synthase (NADPH) small chain: gltB.
L-Glutamate => L-Glutamine. ATP + L-Glutamate + Ammonia <=> ADP + Orthophosphate + L-Glutamine (R00253, EC 6.3.1.2). Catalysed by glutamine synthetase: glnA (BAMF_1815).
L-Glutamine => Ammonia + L-Glutamate. L-Glutamine + H2O <=> L-Glutamate + Ammonia (R00256, EC 3.5.1.2, 6.3.5.5). Catalysed by glutaminase: glsA (BAMF_0222), glsB (BAMF_1557); carbamoyl-phosphate synthase large subunit: carB (BAMF_1197), pyrAB (BAMF_1623); carbamoyl-phosphate synthase small subunit: carA (BAMF_1196), pyrAA (BAMF_1622); phosphoribosylformylglycinamidine synthase subunit PurQ / glutaminase: purQ (BAMF_0641).
L-Glutamine => Carbamoyl phosphate. 2 ATP + L-Glutamine + HCO3- + H2O <=> 2 ADP + Orthophosphate + L-Glutamate + Carbamoyl phosphate (R00575, EC 6.3.5.5). Catalysed by carbamoyl-phosphate synthase large subunit: carB, pyrAB; carbamoyl-phosphate synthase small subunit: carA, pyrAA.
2-Oxoglutaramate => 2-Oxoglutarate. 2-Oxoglutaramate + H2O <=> 2-Oxoglutarate + Ammonia (R00269, EC 3.5.1.3). Catalysed by omega-amidase: mtnU (BAMF_1439).
L-Glutamine => D-Glucosamine 6-phosphate. L-Glutamine + D-Fructose 6-phosphate <=> L-Glutamate + D-Glucosamine 6-phosphate (R00768, EC 2.6.1.16). Catalysed by glutamine---fructose-6-phosphate transaminase (isomerizing): glmS (BAMF_0181).
L-Glutamine => 5-Phosphoribosylamine. 5-Phosphoribosylamine + Diphosphate + L-Glutamate <=> L-Glutamine + 5-Phospho-alpha-D-ribose 1-diphosphate + H2O (R01072, EC 2.4.2.14). Catalysed by amidophosphoribosyltransferase: purF (BAMF_0643).
(S)-1-Pyrroline-5-carboxylate <=> L-Glutamate. (S)-1-Pyrroline-5-carboxylate + NAD+ + 2 H2O <=> L-Glutamate + NADH + H+ (R00707, EC 1.2.1.88). Catalysed by 1-pyrroline-5-carboxylate dehydrogenase: ycgN (BAMF_0294), rocA (BAMF_3612).
(S)-1-Pyrroline-5-carboxylate <=> L-Glutamate. (S)-1-Pyrroline-5-carboxylate + NADP+ + 2 H2O <=> L-Glutamate + NADPH + H+ (R00708, EC 1.2.1.88). Catalysed by 1-pyrroline-5-carboxylate dehydrogenase: ycgN, rocA.
Pyruvate => L-Alanine. L-Alanine + NAD+ + H2O <=> Pyruvate + Ammonia + NADH + H+ (R00396, EC 1.4.1.1). Catalysed by alanine dehydrogenase: ald (BAMF_2989).
2-Oxosuccinamate => Oxaloacetate. 2-Oxosuccinamate + H2O <=> Oxaloacetate + Ammonia (R00348, EC 3.5.1.3). Catalysed by omega-amidase: mtnU.
L-Aspartate <=> Oxaloacetate. L-Aspartate + 2-Oxoglutarate <=> Oxaloacetate + L-Glutamate (R00355, EC 2.6.1.1). Catalysed by aspartate aminotransferase: aspB (BAMF_2137); aspartate aminotransferase: yhdR (BAMF_1050).
L-Aspartate => Oxaloacetate. L-Aspartate + H2O + Oxygen <=> Oxaloacetate + Ammonia + Hydrogen peroxide (R00357, EC 1.4.3.16). Catalysed by L-aspartate oxidase: nadB (BAMF_2593).
L-Asparagine => L-Aspartate. L-Asparagine + H2O <=> L-Aspartate + Ammonia (R00485, EC 3.5.1.1). Catalysed by L-asparaginase: ansA (BAMF_2255).
L-Aspartate => Fumarate. L-Aspartate <=> Fumarate + Ammonia (R00490, EC 4.3.1.1). Catalysed by aspartate ammonia-lyase: ansB (BAMF_2254).
L-Aspartate <=> L-Asparagine. ATP + L-Aspartate + L-Glutamine + H2O <=> AMP + Diphosphate + L-Asparagine + L-Glutamate (R00578, EC 6.3.5.4). Catalysed by asparagine synthase (glutamine-hydrolysing): asnO (BAMF_1164), asnB (BAMF_2837).
L-Aspartate => N6-(1,2-Dicarboxyethyl)-AMP. GTP + IMP + L-Aspartate <=> GDP + Orthophosphate + N6-(1,2-Dicarboxyethyl)-AMP (R01135, EC 6.3.4.4). Catalysed by adenylosuccinate synthase: purA (BAMF_3860).
N6-(1,2-Dicarboxyethyl)-AMP => Fumarate. N6-(1,2-Dicarboxyethyl)-AMP <=> Fumarate + AMP (R01083, EC 4.3.2.2). Catalysed by adenylosuccinate lyase: purB (BAMF_0638).
L-Aspartate => N-Carbamoyl-L-aspartate. Carbamoyl phosphate + L-Aspartate <=> Orthophosphate + N-Carbamoyl-L-aspartate (R01397, EC 2.1.3.2). Catalysed by aspartate carbamoyltransferase catalytic subunit: pyrB (BAMF_1620).
L-Aspartate => N-(L-Arginino)succinate. ATP + L-Citrulline + L-Aspartate <=> AMP + Diphosphate + N-(L-Arginino)succinate (R01954, EC 6.3.4.5). Catalysed by argininosuccinate synthase: argG (BAMF_2737).
N-(L-Arginino)succinate => Fumarate. N-(L-Arginino)succinate <=> Fumarate + L-Arginine (R01086, EC 4.3.2.1). Catalysed by argininosuccinate lyase: argH (BAMF_2736).

Name of this pathway: Alanine, aspartate and glutamate metabolism - Bacillus amyloliquefaciens DSM 7
KEGG pathway bao00250
Class: Metabolism > Amino acid metabolism
